Respiratory chain in an organism or community that the file does not name
Subsystem of SRR9220016.asm1 (Gibbons-Lab/2021_microbiome_course_data), a genome-scale metabolic model of an organism or community that the file does not name. It holds 3 reactions and 11 genes.
The model file names no subsystems; reactions are grouped by the subsystem or pathway that their identifiers have in BiGG, VMH, KEGG or MetaCyc, so a group may be only a fragment of its pathway.

- Hydrogen [extracellular space] + 2 H+ [cytosol] + Menaquinone 6 [cytosol] => 2 H+ [extracellular space] + Menaquinol 6 [cytosol]. HYDA1, encoded by k141_65_41 and k141_65_43 and k141_65_44.
- H+ + Menaquinone 6 + NADPH => Menaquinol 6 + NADP+ in the cytosol. NADPHQR, encoded by k141_51_101.
- 3 H+ [cytosol] + Menaquinone 6 [cytosol] + NADPH [cytosol] => 2 H+ [extracellular space] + Menaquinol 6 [cytosol] + NADP+ [cytosol]. NDH 1, encoded by k141_104_25 and k141_104_26 and k141_104_27 and k141_104_31 and k141_104_35 and k141_104_36 and k141_104_37.

Genes: k141_65_41, k141_65_43, k141_65_44, k141_51_101, k141_104_25, k141_104_26, k141_104_27, k141_104_31, k141_104_35, k141_104_36, k141_104_37